Fatty Acid Degradation in Clostridiales bacterium CIM:MAG 131 (metagenomic species pangenome msp_0410)
Subsystem of Gut microbiome atlas model msp_0410, a genome-scale metabolic model of Clostridiales bacterium CIM:MAG 131 (metagenomic species pangenome msp_0410). It holds 6 reactions.
The model file names no subsystems; reactions are grouped by the subsystem or pathway that their identifiers have in BiGG, VMH, KEGG or MetaCyc, so a group may be only a fragment of its pathway.

reaction | equation | compartment | EC | gene rule | PMID
rxn00178: Acetyl-CoA:acetyl-CoA C-acetyltransferase | CoA + Acetoacetyl-CoA => 2 Acetyl-CoA | cytosol | 2.3.1.16, 2.3.1.9 | - | -
rxn02167: (S)-3-Hydroxybutanoyl-CoA hydro-lyase | (S)-3-Hydroxybutyryl-CoA <=> H2O + Crotonyl-CoA | cytosol | 4.2.1.17 | - | -
rxn00872: Butanoyl-CoA:oxygen 2-oxidoreductase | Crotonyl-CoA + FADH2 => FAD + Butyryl-CoA | cytosol | 1.3.3.6, 1.3.99.2, 1.3.99.3, 1.3.99.- | - | -
rxn03251: Hexanoyl-CoA:(acceptor) 2,3-oxidoreductase | FADH2 + (2E)-Hexenoyl-CoA => FAD + Hexanoyl-CoA | cytosol | 1.3.3.6, 1.3.99.2, 1.3.99.3, 1.3.99.13, 1.3.99.- | - | -
rxn05871: primary_alcohol:NAD+ oxidoreductase | NADH + H+ + RCHO => NAD + 1-Alcohol | cytosol | 1.1.1.1, 1.1.1.71 | - | -
rxn06071: Rubredoxin:NAD+ oxidoreductase | NAD + Reduced rubredoxin <=> NADH + H+ + Oxidized rubredoxin | cytosol | 1.18.1.1, 1.18.1.4 | - | -